De Novo Triacylglycerol Biosynthesis TG(22:4(7Z,10Z,13Z,16Z)/22:6(4Z,7Z,10Z,13Z,16Z,19Z)/18:4(6Z,9Z,12Z,15Z)) (SMP0025431, PW026306)

Organism: Homo sapiens
Category: Metabolic

Description
A triglyceride (TG, triacylglycerol, TAG, or triacylglyceride) is an ester derived from glycerol and three fatty acids. Triglycerides are the main constituents of body fat in humans and other animals, as well as vegetable fat. They are also present in the blood to enable the bidirectional transference of adipose fat and blood glucose from the liver, and are a major component of human skin oils. (Wikipedia) De novo biosynthesis of triglycerides is also known as the phosphatidic acid pathway, and it is mainly associated with the liver and adipose tissue. All membrane-localized enzymes are coloured dark green in the image. First, dihydroxyacetone phosphate (or glycerone phosphate) from glycolysis is used by the cytosolic enzyme glycerol-3-phosphate dehydrogenase [NAD(+)] to synthesize sn-glycerol 3-phosphate. Second, the mitochondrial outer membrane enzyme glycerol-3-phosphate acyltransferase esterifies an acyl-group to the sn-1 position of sn-glycerol 3-phosphate to form 1-acyl-sn-glycerol 3-phosphate (lysophosphatidic acid or LPA). The next three steps are localized to the endoplasmic reticulum membrane. The enzyme 1-acyl-sn-glycerol-3-phosphate acyltransferase converts LPA into phosphatidic acid (1,2-diacyl-sn-glycerol 3-phosphate) by esterifying an acyl-group to the sn-2 position of the glycerol backbone. Next, magnesium-dependent phosphatidate phosphatase catalyzes the conversion of phosphatidic acid into diacylglycerol. Last, the enzyme diacylglycerol O-acyltransferase synthesizes triacylglycerol from diacylglycerol and a fatty acyl-CoA.

Reactions and transport
1. NADH + Dihydroxyacetone phosphate + Hydrogen Ion => NAD + Glycerol 3-phosphate; catalysed by Glycerol-3-phosphate dehydrogenase [NAD(+)], cytoplasmic (GPD1)
2. Glycerol 3-phosphate + Adrenoyl-CoA => Coenzyme A + LPA(22:4(7Z,10Z,13Z,16Z)/0:0); catalysed by Glycerol-3-phosphate acyltransferase 1, mitochondrial (GPAM)
3. Docosahexaenoyl-CoA + LPA(22:4(7Z,10Z,13Z,16Z)/0:0) => Coenzyme A + PA(22:4(7Z,10Z,13Z,16Z)/22:6(4Z,7Z,10Z,13Z,16Z,19Z)); catalysed by 1-acyl-sn-glycerol-3-phosphate acyltransferase alpha (AGPAT1)
4. PA(22:4(7Z,10Z,13Z,16Z)/22:6(4Z,7Z,10Z,13Z,16Z,19Z)) + Water => DG(22:4(7Z,10Z,13Z,16Z)/22:6(4Z,7Z,10Z,13Z,16Z,19Z)/0:0) + Phosphate; catalysed by Phosphatidate phosphatase LPIN1 (LPIN1)
5. DG(22:4(7Z,10Z,13Z,16Z)/22:6(4Z,7Z,10Z,13Z,16Z,19Z)/0:0) + Stearidonoyl-CoA => Coenzyme A + TG(22:4(7Z,10Z,13Z,16Z)/22:6(4Z,7Z,10Z,13Z,16Z,19Z)/18:4(6Z,9Z,12Z,15Z)); catalysed by Diacylglycerol O-acyltransferase 1 (DGAT1)

Linked pathways
Glycolysis via Dihydroxyacetone phosphate

Proteins
Glycerol-3-phosphate acyltransferase 1, mitochondrial (GPAM, Q9HCL2); Glycerol-3-phosphate dehydrogenase [NAD(+)], cytoplasmic (GPD1, P21695); 1-acyl-sn-glycerol-3-phosphate acyltransferase alpha (AGPAT1, Q99943); Diacylglycerol O-acyltransferase 1 (DGAT1, O75907); Phosphatidate phosphatase LPIN1 (LPIN1, Q14693)

Metabolites
Adrenoyl-CoA; Coenzyme A; DG(22:4(7Z,10Z,13Z,16Z)/22:6(4Z,7Z,10Z,13Z,16Z,19Z)/0:0); Dihydroxyacetone phosphate; Docosahexaenoyl-CoA; Glycerol 3-phosphate; Hydrogen Ion; LPA(22:4(7Z,10Z,13Z,16Z)/0:0); NAD; NADH; PA(22:4(7Z,10Z,13Z,16Z)/22:6(4Z,7Z,10Z,13Z,16Z,19Z)); Phosphate; Stearidonoyl-CoA; TG(22:4(7Z,10Z,13Z,16Z)/22:6(4Z,7Z,10Z,13Z,16Z,19Z)/18:4(6Z,9Z,12Z,15Z)); Water

References
PMID 18238778, PMID 21873652, PMID 16214399, PMID 8944226, PMID 24549054, PMID 7772607, PMID 14702039, PMID 17974005